One subsystem of Path2Models BMID000000141319, a genome-scale metabolic model of Staphylococcus aureus (strain Newman): 12 reactions and 17 genes.
The model assigns no subsystems; reactions are grouped by the KEGG pathway of their KEGG reaction, so a group may be only a fragment of its pathway. Arrows are two-way because the pipeline did not curate directions.

- CoA + acetoacetyl-CoA(4-) <=> 2 acetyl-CoA(4-) in the intracellular. Acetyl-CoA:acetyl-CoA C-acetyltransferase (EC 2.3.1.16, 2.3.1.9), encoded by NWMN_0346. KEGG R00238.
- H(+) + malonyl-CoA(5-) + ADP + phosphate <=> acetyl-CoA(4-) + ATP + bicarbonate in the intracellular. Acetyl-CoA:carbon-dioxide ligase (ADP-forming) (EC 6.4.1.2), encoded by NWMN_1431 or NWMN_1432 or NWMN_1507 or NWMN_1508 or NWMN_1594 or NWMN_1595. KEGG R00742.
- 3-oxopropanoate + L-glutamate <=> beta-alanine zwitterion + 2-oxoglutarate in the intracellular. beta-alanine:2-oxoglutarate aminotransferase (EC 2.6.1.19, 2.6.1.55), encoded by NWMN_2501. KEGG R00908.
- 3-oxopropanoate + L-alanine zwitterion <=> beta-alanine zwitterion + pyruvate in the intracellular. L-Alanine:3-oxopropanoate aminotransferase (EC 2.6.1.18), encoded by NWMN_2501. KEGG R00907.
- H(+) + ATP + propionate <=> diphosphate(3-) + propanoyl-AMP(1-) in the intracellular. ATP:propanoate adenylyltransferase (EC 2.8.3.1, 6.2.1.1, 6.2.1.17), encoded by NWMN_1626 or NWMN_2506. KEGG R01354.
- H(+) + AMP + propionyl-CoA(4-) <=> CoA + propanoyl-AMP(1-) in the intracellular. Propionyladenylate:CoA propionyltransferase (EC 6.2.1.1, 6.2.1.17), encoded by NWMN_1626 or NWMN_2506. KEGG R00926.
- ATP + propionate <=> propanoyl phosphate + ADP in the intracellular. ATP:propanoate phosphotransferase (EC 2.7.2.1, 2.7.2.15), encoded by NWMN_1605. KEGG R01353.
- CoA + propanoyl phosphate <=> propionyl-CoA(4-) + phosphate in the intracellular. propanoyl-CoA:phosphate propanoyltransferase (EC 2.3.1.8, 2.3.1.n10), encoded by NWMN_0551. KEGG R00921.
- formate + propionyl-CoA(4-) <=> CoA + 2-oxobutanoate in the intracellular. propanoyl-CoA:formate C-propanoyltransferase (EC 2.3.1.54), encoded by NWMN_0162. KEGG R06987.
- H(+) + NADH(2-) + 2-oxobutanoate <=> 2-hydroxybutyrate + NAD(+) in the intracellular. 2-Hydroxybutyrate:NAD+ oxidoreductase (EC 1.1.1.27), encoded by NWMN_0176 or NWMN_2499. KEGG R01000.
- ADP + phosphate + succinyl-CoA(5-) <=> CoA + succinate(2-) + ATP in the intracellular. Succinate:CoA ligase (ADP-forming) (EC 6.2.1.4, 6.2.1.5), encoded by NWMN_1155 or NWMN_1156. KEGG R00405.
- H(+) + CoA + succinate(2-) + GTP <=> GDP(2-) + phosphate + succinyl-CoA(5-) in the intracellular. Succinate:CoA ligase (GDP-forming) (EC 6.2.1.4), encoded by NWMN_1155 or NWMN_1156. KEGG R00432.

Subsystem: Propanoate metabolism